Amino Acid Metabolism in Parabacteroides sp. D13
Subsystem of Parabacteroides sp. D13 (cgj-tang/MAMBO_MCMC_run), a genome-scale metabolic model of Parabacteroides sp. D13. It holds 3 reactions and 4 genes.
The model file names no subsystems; reactions are grouped by the subsystem or pathway that their identifiers have in BiGG, VMH, KEGG or MetaCyc, so a group may be only a fragment of its pathway.

- (S)-2-Acetolactate + Thiamine diphosphate <=> Hydroxy ethyl Thiamin diphosphate + pyruvate in the cytosol. 2-Acetolactate pyruvate-lyase (carboxylating) (EC 2.2.1.6), encoded by 563193.3.peg.3094 [g48] and 563193.3.peg.3095 [g49].
- L-Glutamate 5-semialdehyde + H2O + NAD+ => L-glutamate(1-) + 2 H+ + NADH in the cytosol. 1-pyrroline-5-carboxylate dehydrogenase (EC 1.5.1.12), encoded by 0000000.0.peg.2951 [g543].
- N(2)-acetyl-L-ornithine + L-glutamate(1-) <=> N-acetyl-L-glutamate(2-) + Ornithine in the cytosol. ornithine transacetylase (EC 2.3.1.35), encoded by 563193.3.peg.82 [g541].